Galactose metabolism in an organism or community that the file does not name
Subsystem of SRR9222438.asm1 (Gibbons-Lab/2021_microbiome_course_data), a genome-scale metabolic model of an organism or community that the file does not name. It holds 4 reactions and 2 genes.
The model file names no subsystems; reactions are grouped by the subsystem or pathway that their identifiers have in BiGG, VMH, KEGG or MetaCyc, so a group may be only a fragment of its pathway.

1. Galactose-6-phosphate isomerase (GAL6PI)
   D-Galactose 6-phosphate <=> D-Tagatose 6-phosphate  (cytosol)
   Genes: k141_13_21
   MetaNetX MNXR99928

2. CT6PT
   CTP + D-Tagatose 6-phosphate => CDP + H+ + D-Tagatose 1,6-biphosphate  (cytosol)
   Genes: k141_27_139

3. UT6PT
   D-Tagatose 6-phosphate + UTP => H+ + D-Tagatose 1,6-biphosphate + UDP  (cytosol)
   Genes: k141_27_139

4. Galactose 1 phosphate uridylyltransferase (GALT), EC 2.7.7.10, 2.7.7.64
   Alpha-D-Galactose 1-phosphate + H+ + UTP <=> Diphosphate + UDPgalactose  (cytosol)
   Rhea 14209, 14210; KEGG R00502; MetaNetX MNXR100014